Alternate carbon metabolism in Saccharomyces cerevisiae S288C
Subsystem of Model Exported from COBRA Toolbox (hongzhonglu/yeast_GEM_multi_omics_analysis), a genome-scale metabolic model of Saccharomyces cerevisiae S288C. It holds 10 reactions and 4 genes.

1. 2-Deoxy-D-glucose 6-phosphate phosphohydrolase
   H2O + 2-deoxy-D-glucose 6-phosphate <-> phosphate + 2-deoxy-D-glucose  (cytoplasm)
   Genes: DOG2 [YHR043C] or DOG1 [YHR044C]
   Note: added after new annotation (PR #142)

2. Fatty aldehyde dehydrogenase HFD1 (EC 1.2.1.3)
   H2O + NAD + trans-3-Chloroallyl aldehyde <-> 2 H+ + NADH + trans-3-Chloroacrylic acid  (cytoplasm)
   Genes: HFD1 [YMR110C]
   Note: added after new annotation (PR #142) | model.S(942,3664) curated (PR #222) | model.S(947,3664) curated (PR #222)

3. Fatty aldehyde dehydrogenase HFD1 (EC 1.2.1.3)
   H2O + NAD + cis-3-Chloroallyl aldehyde <-> 2 H+ + NADH + cis-3-Chloroacrylic acid  (cytoplasm)
   Genes: HFD1 [YMR110C]
   Note: added after new annotation (PR #142) | model.S(942,3665) curated (PR #222) | model.S(947,3665) curated (PR #222)

4. Chloroacetaldehyde:NAD+ oxidoreductase
   H2O + NAD + Chloroacetaldehyde <-> 2 H+ + NADH + Chloroacetic acid  (cytoplasm)
   Genes: HFD1 [YMR110C]
   Note: added after new annotation (PR #142) | model.S(601,3666) curated (PR #222)

5. Aldehyde:NAD+ oxidoreductase
   H2O + NAD + Perillyl aldehyde <-> 2 H+ + NADH + Perillic acid  (cytoplasm)
   Genes: HFD1 [YMR110C]
   Note: added after new annotation (PR #142) | model.S(601,3667) curated (PR #222)

6. beta-glucosidase (methyl-alpha-D-glucoside)
   H2O + methyl alpha-D-glucopyranoside <-> D-glucose + methanol  (cytoplasm)

7. arabinose reductase (D-arabinose)
   D-arabinose + H+ + NADPH -> NADP(+) + D-arabinitol  (cytoplasm)
   Note: added after the Biolog update (PR #149); D-arabinose_C Source

8. D-arabinose 1-dehydrogenase (NADP)
   D-arabinose + NADP(+) -> D-arabinono-1,4-lactone + H+ + NADPH  (cytoplasm)
   Genes: ARA1 [YBR149W]

9. Carboxylic ester hydrolases
   acetate + H+ + Hydroquinone -> H2O + 4-hydroxyphenyl acetate  (cytoplasm)
   Note: metabolites observed in metabolomics data (PR #156)

10. 3-oxopropanoate carboxy-lyase
   H+ + 3-oxopropanoate -> acetaldehyde + carbon dioxide  (cytoplasm)
   Note: metabolites observed in metabolomics data (PR #156)